One subsystem of Path2Models BMID000000141009, a genome-scale metabolic model of Thermovirga lienii (strain ATCC BAA-1197 / DSM 17291 / Cas60314): 24 reactions and 47 genes.
The model assigns no subsystems; reactions are grouped by the KEGG pathway of their KEGG reaction, so a group may be only a fragment of its pathway. Arrows are two-way because the pipeline did not curate directions.

1. ATP:D-fructose-6-phosphate 1-phosphotransferase, EC 2.7.1.11
   H(+) + D-fructofuranose 1,6-bisphosphate(4-) + ADP <=> ATP + beta-D-fructofuranose 6-phosphate(2-)  (intracellular)
   Genes: Tlie_0575 or Tlie_1077 or MetaCyc_GH7T_592_MONOMER

2. D-Fructose-1,6-bisphosphate 1-phosphohydrolase, EC 3.1.3.11
   H2O + D-fructofuranose 1,6-bisphosphate(4-) <=> beta-D-fructofuranose 6-phosphate(2-) + phosphate  (intracellular)
   Genes: Tlie_1077 or Tlie_0575 or MetaCyc_GH7T_1121_MONOMER

3. acetyl-CoA:phosphate acetyltransferase, EC 2.3.1.8
   CoA + acetyl phosphate(2-) <=> acetyl-CoA(4-) + phosphate  (intracellular)
   Genes: Tlie_0203 or MetaCyc_GH7T_203_MONOMER

4. pyruvate:ferredoxin 2-oxidoreductase (CoA-acetylating), EC 1.2.7.-, 1.2.7.1
   H(+) + CO(2) + reduced ferredoxin + acetyl-CoA(4-) <=> CoA + oxidized ferredoxin + pyruvate  (intracellular)
   Genes: Tlie_1114 or Tlie_1115 or Tlie_1116 or Tlie_1117 or Tlie_1574 or MetaCyc_GH7T_1159_MONOMER or MetaCyc_GH7T_1160_MONOMER or MetaCyc_GH7T_1814_MONOMER

5. ATP:pyruvate,water phosphotransferase, EC 2.7.9.2
   H2O + pyruvate + ATP <=> 2 H(+) + AMP + phosphoenolpyruvate + phosphate  (intracellular)
   Genes: Tlie_0755 or MetaCyc_GH7T_805_MONOMER

6. 2-phospho-D-glycerate hydro-lyase (phosphoenolpyruvate-forming), EC 4.2.1.11
   H2O + phosphoenolpyruvate <=> 2-phospho-D-glycerate  (intracellular)
   Genes: Tlie_0609 or MetaCyc_GH7T_626_MONOMER

7. 2-Phospho-D-glycerate 2,3-phosphomutase, EC 5.4.2.1, 5.4.2.4
   3-phospho-D-glycerate <=> 2-phospho-D-glycerate  (intracellular)
   Genes: Tlie_0817 or Tlie_0818 or Tlie_1354 or MetaCyc_GH7T_146_MONOMER or MetaCyc_GH7T_559_MONOMER or MetaCyc_GH7T_840_MONOMER or MetaCyc_GH7T_841_MONOMER or MetaCyc_GH7T_1407_MONOMER

8. phosphate:oxaloacetate carboxy-lyase (adding phosphate;phosphoenolpyruvate-forming), EC 4.1.1.31
   H(+) + oxaloacetate + phosphate <=> CO(2) + H2O + phosphoenolpyruvate  (intracellular)
   Genes: Tlie_1871

9. Formate:NAD+ oxidoreductase, EC 1.2.1.2
   formate + NAD(+) <=> NADH(2-) + CO(2)  (intracellular)
   Genes: Tlie_1249 or Tlie_1464 or Tlie_1617

10. Formylmethanofuran:(acceptor) oxidoreductase, EC 1.2.99.5
   4 H(+) + methanofuranate(4-) + CO(2) + AH2 <=> N-formylmethanofuran(5-) + H2O + an oxidized electron acceptor  (intracellular)
   Genes: Tlie_0301 or MetaCyc_GH7T_301_MONOMER

11. R08060, EC 1.2.99.5
   N-formylmethanofuran(5-) + H2O <=> methanofuranate(4-) + formate  (intracellular)
   Genes: Tlie_0301

12. formate:NADP+ oxidoreductase, EC 1.2.1.2, 1.2.1.43
   formate + NADP(+) <=> CO(2) + NADPH  (intracellular)
   Genes: Tlie_1249 or Tlie_1464 or Tlie_1617

13. 3-Phospho-D-glycerate:NAD+ 2-oxidoreductase, EC 1.1.1.95
   H(+) + NADH(2-) + 3-phospho-hydroxypyruvate <=> 3-phospho-D-glycerate + NAD(+)  (intracellular)
   Genes: Tlie_0816 or MetaCyc_GH7T_839_MONOMER

14. (S)-malate:NAD+ oxidoreductase, EC 1.1.1.299, 1.1.1.37, 1.1.1.38
   H(+) + NADH(2-) + oxaloacetate <=> NAD(+) + (S)-malate  (intracellular)

15. Acetate:CoA ligase (AMP-forming), EC 6.2.1.1
   diphosphate(3-) + AMP + acetyl-CoA(4-) <=> CoA + acetate + ATP  (intracellular)
   Genes: MetaCyc_GH7T_847_MONOMER

16. ATP:acetate phosphotransferase, EC 2.7.2.1, 2.7.2.15
   acetyl phosphate(2-) + ADP <=> acetate + ATP  (intracellular)
   Genes: Tlie_1109 or MetaCyc_GH7T_1154_MONOMER

17. (R)-2-phospho-3-sulfolactate phosphohydrolase, EC 3.1.3.71
   (2R)-2-O-phosphonato-3-sulfonatolactate(4-) + H2O <=> (R)-3-sulfolactate + phosphate  (intracellular)
   Genes: Tlie_1649 or MetaCyc_GH7T_1708_MONOMER

18. S-(hydroxymethyl)glutathione synthase, EC 4.4.1.22
   formaldehyde + glutathione <=> S-(hydroxymethyl)glutathione(1-)  (intracellular)

19. D-fructose-1,6-bisphosphate D-glyceraldehyde-3-phosphate-lyase (glycerone-phosphate-forming), EC 4.1.2.13
   D-fructofuranose 1,6-bisphosphate(4-) <=> D-glyceraldehyde 3-phosphate + glycerone phosphate  (intracellular)
   Genes: MetaCyc_GH7T_1436_MONOMER

20. O-phospho-L-serine phosphohydrolase, EC 3.1.3.2, 3.1.3.26, 3.1.3.3, 3.1.3.8
   H2O + O-phospho-L-serine <=> L-serine + phosphate  (intracellular)

21. L-Serine:glyoxylate aminotransferase, EC 2.6.1.45
   L-serine + glyoxylate <=> glycine + 3-hydroxypyruvate  (intracellular)
   Genes: Tlie_0500 or Tlie_1480 or Tlie_1733

22. 5,10-Methylenetetrahydrofolate:glycine hydroxymethyltransferase, EC 2.1.2.1
   (6R)-5,10-methylenetetrahydrofolate + H2O + glycine <=> L-serine + (6S)-5,6,7,8-tetrahydrofolate  (intracellular)
   Genes: Tlie_1480 or Tlie_1733 or MetaCyc_GH7T_426_MONOMER or MetaCyc_GH7T_1537_MONOMER or MetaCyc_GH7T_1792_MONOMER

23. 5,10-methylenetetrahydromethanopterin:glycine hydroxymethyltransferase, EC 2.1.2.-, 2.1.2.1
   H2O + glycine + 5,10-methylenetetrahydromethanopterin(3-) <=> L-serine + 5,6,7,8-tetrahydromethanopterin(3-)  (intracellular)
   Genes: Tlie_1480 or Tlie_1733

24. 3-Phosphoserine:2-oxoglutarate aminotransferase, EC 2.6.1.52
   2-oxoglutarate + O-phospho-L-serine <=> 3-phospho-hydroxypyruvate + L-glutamate  (intracellular)
   Genes: MetaCyc_GH7T_838_MONOMER

Subsystem: Methane metabolism